Cardiolipin Biosynthesis CL(22:5(7Z,10Z,13Z,16Z,19Z)/16:1(9Z)/18:4(6Z,9Z,12Z,15Z)/22:6(4Z,7Z,10Z,13Z,16Z,19Z)) (SMP0317071)

Organism: Mus musculus
Category: Metabolite Pathway / Metabolic

Summary
Cardiolipin (CL) is an important component of the inner mitochondrial membrane where it constitutes about 20% of the total lipid composition. It is essential for the optimal function of numerous enzymes that are involved in mitochondrial energy metabolism (Wikipedia). Cardiolipin biosynthesis occurs mainly in the mitochondria, but there also exists an alternative synthesis route for CDP-diacylglycerol that takes place in the endoplasmic reticulum. This second route may supplement this pathway. All membrane-localized enzymes are coloured dark green in the image. First, dihydroxyacetone phosphate (or glycerone phosphate) from glycolysis is used by the cytosolic enzyme glycerol-3-phosphate dehydrogenase [NAD(+)] to synthesize sn-glycerol 3-phosphate. Second, the mitochondrial outer membrane enzyme glycerol-3-phosphate acyltransferase esterifies an acyl-group to the sn-1 position of sn-glycerol 3-phosphate to form 1-acyl-sn-glycerol 3-phosphate (lysophosphatidic acid or LPA). Third, the enzyme 1-acyl-sn-glycerol-3-phosphate acyltransferase converts LPA into phosphatidic acid (PA or 1,2-diacyl-sn-glycerol 3-phosphate) by esterifying an acyl-group to the sn-2 position of the glycerol backbone. PA is then transferred to the inner mitochondrial membrane to continue cardiolipin synthesis. Fourth, magnesium-dependent phosphatidate cytidylyltransferase catalyzes the conversion of PA into CDP-diacylglycerol. Fifth, CDP-diacylglycerol--glycerol-3-phosphate 3-phosphatidyltransferase synthesizes phosphatidylglycerophosphate (PGP). Sixth, phosphatidylglycerophosphatase and protein-tyrosine phosphatase dephosphorylates PGP to form phosphatidylglycerol (PG). Last, cardiolipin synthase catalyzes the synthesis of cardiolipin by transferring a phosphatidyl group from a second CDP-diacylglycerol to PG. It requires a divalent metal cation cofactor.

Proteins
Glycerol-3-phosphate dehydrogenase [NAD(+)], cytoplasmic (Gpd1, P13707); Glycerol-3-phosphate dehydrogenase [NAD(+)], cytoplasmic (Gpd1, Q5DTS5); 1-Acyl-sn-glycerol-3-phosphate acyltransferase epsilon (Agpat5, Q9D1E8); 1-acyl-sn-glycerol-3-phosphate acyltransferase epsilon (Agpat5, Q8CGN6); Phosphatidate cytidylyltransferase 2 (Cds2, Q99L43); Phosphatidate cytidylyltransferase 2 (Cds2, Q6NSU1); CDP-diacylglycerol--glycerol-3-phosphate 3-phosphatidyltransferase, mitochondrial (Pgs1, Q8BHF7); CDP-diacylglycerol--glycerol-3-phosphate 3-phosphatidyltransferase, mitochondrial (Pgs1, Q8R4R7); Phosphatidylglycerophosphatase and protein-tyrosine phosphatase 1 (Ptpmt1, Q66GT5); Phosphatidylglycerophosphatase and protein-tyrosine phosphatase 1 (Ptpmt1, Q9D622); Glycerol-3-phosphate acyltransferase; Cardiolipin synthase

Genes in the diagram
Gpam, Crls1

Metabolites
CDP-DG(22:5(7Z,10Z,13Z,16Z,19Z)/16:1(9Z)); Clupanodonoyl-CoA; Coenzyme A; Cytidine monophosphate; Cytidine triphosphate; Dihydroxyacetone phosphate; Glycerol 3-phosphate; Hydrogen Ion; LysoPA(22:5(7Z,10Z,13Z,16Z,19Z)/0:0); NAD; NADH; PA(22:5(7Z,10Z,13Z,16Z,19Z)/16:1(9Z)); Palmitoleyl-CoA; PG(16:0/16:0); PGP(22:5(7Z,10Z,13Z,16Z,19Z)/16:1(9Z)); Phosphate; Pyrophosphate; Water

Reactions among these elements
1. Dihydroxyacetone phosphate + NADH => Glycerol 3-phosphate + NAD; enzyme: Glycerol-3-phosphate dehydrogenase [NAD(+)], cytoplasmic (Gpd1)
2. Clupanodonoyl-CoA + Glycerol 3-phosphate => Coenzyme A + LysoPA(22:5(7Z,10Z,13Z,16Z,19Z)/0:0); enzyme: Glycerol-3-phosphate acyltransferase (Gpam)
3. LysoPA(22:5(7Z,10Z,13Z,16Z,19Z)/0:0) + Palmitoleyl-CoA => PA(22:5(7Z,10Z,13Z,16Z,19Z)/16:1(9Z)) + Coenzyme A; enzyme: 1-Acyl-sn-glycerol-3-phosphate acyltransferase epsilon (Agpat5)
4. Cytidine triphosphate + PA(22:5(7Z,10Z,13Z,16Z,19Z)/16:1(9Z)) => Pyrophosphate + CDP-DG(22:5(7Z,10Z,13Z,16Z,19Z)/16:1(9Z)); enzyme: Phosphatidate cytidylyltransferase 2 (Cds2)
5. CDP-DG(22:5(7Z,10Z,13Z,16Z,19Z)/16:1(9Z)) + Glycerol 3-phosphate => PGP(22:5(7Z,10Z,13Z,16Z,19Z)/16:1(9Z)) + Cytidine monophosphate; enzyme: CDP-diacylglycerol--glycerol-3-phosphate 3-phosphatidyltransferase, mitochondrial (Pgs1)

References
PMID 3027100, PMID 3755721, PMID 3015943, PMID 1721057, PMID 16682971, PMID 16141072